Cardiolipin Biosynthesis CL(i-13:0/a-15:0/a-17:0/i-15:0)[rac] (SMP0364078)

Organism: Homo sapiens
Category: Metabolite Pathway / Metabolic

Reactions among these elements:
1. Dihydroxyacetone phosphate + NADH => Glycerol 3-phosphate + NAD; enzyme: Glycerol-3-phosphate dehydrogenase [NAD(+)], cytoplasmic (GPD1)
2. Isotridecanoyl-CoA + Glycerol 3-phosphate => Coenzyme A + LysoPA(i-13:0/0:0); enzyme: Glycerol-3-phosphate acyltransferase (GPAM)
3. LysoPA(i-13:0/0:0) + Anteisopentadecanoyl-CoA => PA(i-13:0/a-15:0) + Coenzyme A; enzyme: 1-Acyl-sn-glycerol-3-phosphate acyltransferase epsilon (AGPAT5)
4. Cytidine triphosphate + PA(i-13:0/a-15:0) => Pyrophosphate + CDP-DG(i-13:0/a-15:0); enzyme: Phosphatidate cytidylyltransferase 2 (CDS2)
5. CDP-DG(i-13:0/a-15:0) + Glycerol 3-phosphate => PGP(i-13:0/a-15:0) + Cytidine monophosphate; enzyme: CDP-diacylglycerol--glycerol-3-phosphate 3-phosphatidyltransferase, mitochondrial (PGS1)

Proteins:
Glycerol-3-phosphate dehydrogenase [NAD(+)], cytoplasmic (GPD1, P21695); 1-Acyl-sn-glycerol-3-phosphate acyltransferase epsilon (AGPAT5, Q9NUQ2); Phosphatidate cytidylyltransferase 2 (CDS2, O95674); CDP-diacylglycerol--glycerol-3-phosphate 3-phosphatidyltransferase, mitochondrial (PGS1, Q32NB8); Phosphatidylglycerophosphatase and protein-tyrosine phosphatase 1 (PTPMT1, Q8WUK0); Cardiolipin synthase (CRLS1, Q9UJA2); Glycerol-3-phosphate acyltransferase

Genes in the diagram:
GPAM

Metabolites:
Anteisopentadecanoyl-CoA; CDP-DG(a-17:0/i-15:0); CDP-DG(i-13:0/a-15:0); Coenzyme A; Cytidine monophosphate; Cytidine triphosphate; Dihydroxyacetone phosphate; Glycerol 3-phosphate; Hydrogen Ion; Isotridecanoyl-CoA; LysoPA(i-13:0/0:0); NAD; NADH; PA(i-13:0/a-15:0); PG(16:0/16:0); PGP(i-13:0/a-15:0); Phosphate; Pyrophosphate; Water

Summary:
Cardiolipin (CL) is an important component of the inner mitochondrial membrane where it constitutes about 20% of the total lipid composition. It is essential for the optimal function of numerous enzymes that are involved in mitochondrial energy metabolism (Wikipedia). Cardiolipin biosynthesis occurs mainly in the mitochondria, but there also exists an alternative synthesis route for CDP-diacylglycerol that takes place in the endoplasmic reticulum. This second route may supplement this pathway. All membrane-localized enzymes are coloured dark green in the image. First, dihydroxyacetone phosphate (or glycerone phosphate) from glycolysis is used by the cytosolic enzyme glycerol-3-phosphate dehydrogenase [NAD(+)] to synthesize sn-glycerol 3-phosphate. Second, the mitochondrial outer membrane enzyme glycerol-3-phosphate acyltransferase esterifies an acyl-group to the sn-1 position of sn-glycerol 3-phosphate to form 1-acyl-sn-glycerol 3-phosphate (lysophosphatidic acid or LPA). Third, the enzyme 1-acyl-sn-glycerol-3-phosphate acyltransferase converts LPA into phosphatidic acid (PA or 1,2-diacyl-sn-glycerol 3-phosphate) by esterifying an acyl-group to the sn-2 position of the glycerol backbone. PA is then transferred to the inner mitochondrial membrane to continue cardiolipin synthesis. Fourth, magnesium-dependent phosphatidate cytidylyltransferase catalyzes the conversion of PA into CDP-diacylglycerol. Fifth, CDP-diacylglycerol--glycerol-3-phosphate 3-phosphatidyltransferase synthesizes phosphatidylglycerophosphate (PGP). Sixth, phosphatidylglycerophosphatase and protein-tyrosine phosphatase dephosphorylates PGP to form phosphatidylglycerol (PG). Last, cardiolipin synthase catalyzes the synthesis of cardiolipin by transferring a phosphatidyl group from a second CDP-diacylglycerol to PG. It requires a divalent metal cation cofactor.

References:
PMID 16678169, PMID 21173190, PMID 22409430, PMID 18238778, PMID 16460752, PMID 24549054, PMID 7772607, PMID 14702039, PMID 17974005